Pseudomonas putida KT2440 SEED model (ModelSEED/ProjectNotebooks): Threonine and Homoserine Biosynthesis
Organism: Pseudomonas putida KT2440
4 reactions and 8 genes.

1. L-Homoserine:NAD+ oxidoreductase (rxn01301), EC 1.1.1.3
   NAD + L-Homoserine <-> NADH + H+ + L-Aspartate4-semialdehyde  (cytosol)
   Genes: (peg.1458) or (peg.655)

2. O-Phospho-L-homoserine phospho-lyase (adding water) (rxn01069), EC 4.2.3.1
   H2O + O-Phospho-L-homoserine -> Phosphate + H+ + L-Threonine  (cytosol)
   Genes: (peg.1459) or (peg.653)

3. ATP:L-aspartate 4-phosphotransferase (rxn00337), EC 2.7.2.4
   ATP + L-Aspartate + H+ <-> ADP + 4-Phospho-L-aspartate  (cytosol)
   Genes: peg.4414

4. L-Aspartate-4-semialdehyde:NADP+ oxidoreductase (phosphorylating) (rxn01643), EC 1.2.1.11
   NADPH + 4-Phospho-L-aspartate -> NADP + Phosphate + L-Aspartate4-semialdehyde  (cytosol)
   Genes: (peg.1138) or (peg.1970) or (peg.1973)

Genes: peg.1458, peg.655, peg.1459, peg.653, peg.4414, peg.1138, peg.1970, peg.1973